Pathway: Sulfur relay system - Escherichia coli O7:K1 CE10
KEGG pathway eoc04122
Organism: Escherichia coli O7:K1 CE10 (Prokaryotes > Bacteria > Enterobacteria > Escherichia)
The steps and any description are KEGG's general ones. This genome's genes are matched to them by orthology.
Class: Genetic Information Processing > Folding, sorting and degradation

[Interactions and regulation (reference wiring, genes placed by orthology)]
- Key: -> activation, -| inhibition, => induced expression, =| repressed expression, --- binding, -+- dissociation, ..> indirect effect, -/- lost interaction, ... state change.
- iscS -> sseA
- iscS -> sirA
- sirA -> yheN
- yheN -> yheM; yccK
- yccK -> mnmA (binding/association)
- moaD --- moeB
- moaD -> moaE
- ynjE is linked to iscS (relation type not given)
- iscS -> moeB
- yheL -> yheM

[Genes]
- iscS (CE10_2961): cysteine desulfurase (tRNA sulfurtransferase), PLP-dependent [K04487; EC 2.8.1.7]
- sseA (CE10_2951): 3-mercaptopyruvate sulfurtransferase [K01011; EC 2.8.1.1, 2.8.1.2]
- sirA (CE10_3994): sulfurtransferase required 2-thiolation step of mnm(5)-s(2)U34-tRNA synthesis [K04085; EC 2.8.1.-]
- yheL (CE10_3864): protein required for 2-thiolation step of mnm(5)-s(2)U34-tRNA synthesis [K07237]
- yheM (CE10_3865): protein required for 2-thiolation step of mnm(5)-s(2)U34-tRNA synthesis [K07236]
- yheN (CE10_3866): sulfurtransferase for 2-thiolation step of mnm(5)-s(2)U34-tRNA synthesis [K07235; EC 2.8.1.-]
- [EC:2.8.1.-]
- yccK (CE10_0997): sulfurtransferase required for 2-thiolation step of mnm(5)-s(2)U34-tRNA synthesis [K11179; EC 2.8.1.-]
- mnmA (CE10_1235): tRNA (5-methylaminomethyl-2-thiouridylate)-methyltransferase [K00566; EC 2.8.1.13]
- moaE (CE10_0805): molybdopterin synthase, large subunit [K03635; EC 2.8.1.12]
- moaA (CE10_0801): molybdopterin biosynthesis protein [K03639; EC 4.1.99.22]
- moaD (CE10_0804): molybdopterin synthase, small subunit [K03636]
- ynjE (CE10_2037): putative thiosulfate sulfur transferase [K21028; EC 2.8.1.11]
- moeB (CE10_0847): molybdopterin synthase sulfurylase [K21029; EC 2.7.7.80]
- moaC (CE10_0803): molybdopterin biosynthesis, protein [K03637; EC 4.6.1.17]
